Phenylpropanoid biosynthesis in Neisseria meningitidis LNP21362
Subsystem of 1386087.3 (emmamglass/PATHGENN), a genome-scale metabolic model of Neisseria meningitidis LNP21362. It holds 3 reactions and 2 genes.
The model file names no subsystems; reactions are grouped by the subsystem or pathway that their identifiers have in BiGG, VMH, KEGG or MetaCyc, so a group may be only a fragment of its pathway.
Identifiers like nmh:NMBH4476_1883 are KEGG genes, often of other species, which seem to stand in for this genome's matching genes.

1. phenylacrylic acid decarboxylase, EC 4.1.1.-
   4-Coumarate + H+ → 4-Vinylphenol + CO2  (cytosol)
   Genes: nmh:NMBH4476_1883

2. rxn02415, EC 4.1.1.-
   Caffeate + H+ → 3,4-Dihydroxystyrene + CO2  (cytosol)
   Genes: nmh:NMBH4476_1883

3. S-Adenosyl-L-Methionine:Caffeoyl-Coa 3-O-Methyltransferase, EC 2.1.1.104
   5-Hydroxyferuloyl-CoA + S-Adenosyl-L-methionine ⇌ Sinapoyl-CoA + S-Adenosyl-homocysteine + H+  (cytosol)
   Genes: npu:Npun_R3683

Genes: nmh:NMBH4476_1883, npu:Npun_R3683